beta-Lactam resistance - Pseudomonas putida KT2440
KEGG pathway ppu01501
Organism: Pseudomonas putida KT2440 (Prokaryotes > Bacteria > other Gammaproteobacteria > Pseudomonas)
The steps and any description are KEGG's general ones. This genome's genes are matched to them by orthology.
Class: Human Diseases > Drug resistance: antimicrobial

[Interactions and regulation (reference wiring, genes placed by orthology)]
- oprD activates beta-Lactam antibiotics.
- beta-Lactam antibiotics inhibits mrcA, mrdA-I/mrdA-II, ftsI and the complex of ttgB/mexB/PP_0906 [acrB] + ttgA/PP_0907 [acrA]/PP_3455 [acrA] + ttgC group (ttgC, ompQ, PP_1798 [tolC], PP_4923 [tolC], PP_1263 [oprM], PP_3582 [oprM]).
- beta-Lactam antibiotics indirectly activates ampG.
- ampG indirectly activates nagZ.
- ampC inhibits beta-Lactam antibiotics.

[Genes]
- oprD (PP_1206): basic-amino-acid specific porin OprD [K18093; EC 3.4.21.-]
- ampG (PP_1355): Muropeptide permease AmpG [K08218]
- nagZ (PP_2145): beta-N-acetylglucosaminidase [K01207; EC 3.2.1.52]
- ampC (PP_2876): Beta-lactamase [K01467; EC 3.5.2.6]
- PP_0907: RND efflux membrane fusion protein-related protein [K03585]
- ttgA (PP_1386): Probable efflux pump periplasmic linker TtgA [K03585]
- PP_3455: Multidrug efflux RND membrane fusion protein [K03585]
- PP_0906: putative Multidrug efflux RND transporter [K18138]
- ttgB (PP_1385): Probable efflux pump membrane transporter TtgB [K18138]
- mexB (PP_3456): Multidrug resistance protein MexB [K18138]
- PP_1263: putative Fusaric acid resistance protein [K18139]
- ttgC (PP_1384): Probable efflux pump outer membrane protein TtgC [K18139]
- PP_3582: RND efflux transporter, outer membrane protein [K18139]
- ompQ (PP_4211): outer membrane pyoverdine efflux protein [K18139]
- PP_1798: Outer membrane efflux protein [K12340]
- PP_4923: Outer membrane efflux protein [K12340]
- mrcA (PP_5084): penicillin-insensitive transglycosylase/penicillin-sensitive transpeptidase [K05366; EC 2.4.99.28, 3.4.16.4]
- mrdA-I (PP_3741): transpeptidase (penicillin-binding protein 2) [K05515; EC 3.4.16.4]
- mrdA-II (PP_4807): transpeptidase (penicillin-binding protein 2) [K05515; EC 3.4.16.4]
- ftsI (PP_1331): peptidoglycan DD transpeptidase [K03587; EC 3.4.16.4]
